Cardiolipin Biosynthesis CL(14:0/20:4(5Z,8Z,11Z,14Z)/20:2(11Z,14Z)/18:0) (SMP0276543)

Organism: Mus musculus
Category: Metabolite Pathway / Metabolic

Summary:
Cardiolipin (CL) is an important component of the inner mitochondrial membrane where it constitutes about 20% of the total lipid composition. It is essential for the optimal function of numerous enzymes that are involved in mitochondrial energy metabolism (Wikipedia). Cardiolipin biosynthesis occurs mainly in the mitochondria, but there also exists an alternative synthesis route for CDP-diacylglycerol that takes place in the endoplasmic reticulum. This second route may supplement this pathway. All membrane-localized enzymes are coloured dark green in the image. First, dihydroxyacetone phosphate (or glycerone phosphate) from glycolysis is used by the cytosolic enzyme glycerol-3-phosphate dehydrogenase [NAD(+)] to synthesize sn-glycerol 3-phosphate. Second, the mitochondrial outer membrane enzyme glycerol-3-phosphate acyltransferase esterifies an acyl-group to the sn-1 position of sn-glycerol 3-phosphate to form 1-acyl-sn-glycerol 3-phosphate (lysophosphatidic acid or LPA). Third, the enzyme 1-acyl-sn-glycerol-3-phosphate acyltransferase converts LPA into phosphatidic acid (PA or 1,2-diacyl-sn-glycerol 3-phosphate) by esterifying an acyl-group to the sn-2 position of the glycerol backbone. PA is then transferred to the inner mitochondrial membrane to continue cardiolipin synthesis. Fourth, magnesium-dependent phosphatidate cytidylyltransferase catalyzes the conversion of PA into CDP-diacylglycerol. Fifth, CDP-diacylglycerol--glycerol-3-phosphate 3-phosphatidyltransferase synthesizes phosphatidylglycerophosphate (PGP). Sixth, phosphatidylglycerophosphatase and protein-tyrosine phosphatase dephosphorylates PGP to form phosphatidylglycerol (PG). Last, cardiolipin synthase catalyzes the synthesis of cardiolipin by transferring a phosphatidyl group from a second CDP-diacylglycerol to PG. It requires a divalent metal cation cofactor.

Proteins:
Glycerol-3-phosphate dehydrogenase [NAD(+)], cytoplasmic (Gpd1, P13707); Glycerol-3-phosphate dehydrogenase [NAD(+)], cytoplasmic (Gpd1, Q5DTS5); 1-Acyl-sn-glycerol-3-phosphate acyltransferase epsilon (Agpat5, Q9D1E8); 1-acyl-sn-glycerol-3-phosphate acyltransferase epsilon (Agpat5, Q8CGN6); Phosphatidate cytidylyltransferase 2 (Cds2, Q99L43); Phosphatidate cytidylyltransferase 2 (Cds2, Q6NSU1); CDP-diacylglycerol--glycerol-3-phosphate 3-phosphatidyltransferase, mitochondrial (Pgs1, Q8BHF7); CDP-diacylglycerol--glycerol-3-phosphate 3-phosphatidyltransferase, mitochondrial (Pgs1, Q8R4R7); Phosphatidylglycerophosphatase and protein-tyrosine phosphatase 1 (Ptpmt1, Q66GT5); Phosphatidylglycerophosphatase and protein-tyrosine phosphatase 1 (Ptpmt1, Q9D622); Glycerol-3-phosphate acyltransferase; Cardiolipin synthase

Genes in the diagram:
Gpam, Crls1

Metabolites:
Arachidonyl-CoA; CDP-DG(14:0/20:4(5Z,8Z,11Z,14Z)); Coenzyme A; Cytidine monophosphate; Cytidine triphosphate; Dihydroxyacetone phosphate; Glycerol 3-phosphate; Hydrogen Ion; LysoPA(14:0/0:0); NAD; NADH; PA(14:0/20:4(5Z,8Z,11Z,14Z)); PG(16:0/16:0); PGP(14:0/20:4(5Z,8Z,11Z,14Z)); Phosphate; Pyrophosphate; Tetradecanoyl-CoA ; Water

Reactions among these elements:
1. Dihydroxyacetone phosphate + NADH => Glycerol 3-phosphate + NAD; catalysed by Glycerol-3-phosphate dehydrogenase [NAD(+)], cytoplasmic (Gpd1)
2. CDP-DG(14:0/20:4(5Z,8Z,11Z,14Z)) + Glycerol 3-phosphate => PGP(14:0/20:4(5Z,8Z,11Z,14Z)) + Cytidine monophosphate; catalysed by CDP-diacylglycerol--glycerol-3-phosphate 3-phosphatidyltransferase, mitochondrial
3. Tetradecanoyl-CoA  + Glycerol 3-phosphate => Coenzyme A + LysoPA(14:0/0:0); catalysed by Glycerol-3-phosphate acyltransferase (Gpam), glycerol-3-phosphate acyltransferase
4. LysoPA(14:0/0:0) + Arachidonyl-CoA => Coenzyme A + PA(14:0/20:4(5Z,8Z,11Z,14Z)); catalysed by 1-Acyl-sn-glycerol-3-phosphate acyltransferase epsilon

References:
PMID 3027100, PMID 3755721, PMID 3015943, PMID 1721057, PMID 16682971, PMID 16141072